1427374.3 (emmamglass/Bacterial_Pathogens_GENRE_Database): Chloroalkane and chloroalkene degradation
Organism: Streptococcus agalactiae CNCTC 10/84
4 reactions and 5 genes.
The model file names no subsystems; reactions are grouped by the subsystem or pathway that their identifiers have in BiGG, VMH, KEGG or MetaCyc, so a group may be only a fragment of its pathway.
Identifiers like std:SPPN_10495 are KEGG genes, often of other species, which seem to stand in for this genome's matching genes.

reaction | equation | compartment | EC | gene rule | PMID
cis-3-Chloro-2-propene-1-ol:NAD+ oxidoreductase | cis-3-Chloro-2-propene-1-ol + NAD <-> cis-3-Chloroallyl aldehyde + NADH + H+ | cytosol | 1.1.1.1 | std:SPPN_10495 or sag:SAG0054 or sag:SAG0428 or sagn:W903_0089 | -
rxn03790 | PCE + H+ <-> TCE + Cl- | cytosol | 1.97.1.8 | sult:FA592_00015 | -
rxn03792 | H+ + TCE <-> cis-1,2-Dichloroethene + Cl- | cytosol | 1.97.1.8 | sult:FA592_00015 | -
rxn03791 | H+ + TCE <-> trans-1,2-Dichloroethene + Cl- | cytosol | 1.97.1.8 | sult:FA592_00015 | -

Genes: std:SPPN_10495, sag:SAG0054, sag:SAG0428, sagn:W903_0089, sult:FA592_00015